One subsystem of Model Exported from COBRA Toolbox (emilpaulitz/PCM), a genome-scale metabolic model of an organism or community that the file does not name: 46 reactions and 22 genes.

- H2O, water + alpha,alpha'-Trehalose 6-phosphate + 0.447846 prot_standard -> Orthophosphate + 2 H+, proton + alpha,alpha-Trehalose in the chloroplast. trehalose-6-phosphate phosphohydrolase (EC 3.1.3.12), no gene assigned. Rhea 23420, 23421; KEGG R02778; MetaNetX MNXR146581. Imported from aragem model, gpr from Uniprot
- Adenosine 5-triphosphate + H+, proton + Glucose 1-phosphate + 0.208674 prot_G00322 + 0.227572 prot_G00454 -> Diphosphate, Pyrophosphate + ADP-Glucose in the chloroplast. G1P adenylyltransferase (EC 2.7.7.27), encoded by ATYo_0_1G14560 and ATYo_0_2G21240. Rhea 12120, 12121; KEGG R00948; MetaNetX MNXR145051.
- Diphosphate, Pyrophosphate + UDP-Glucose + 0.0365105 prot_G00932 -> Uridine triphosphate + H+, proton + Glucose 1-phosphate in the chloroplast. UDPG pyrophosphorylase (reversible) (EC 2.7.7.9), encoded by ATYo_0_3G51020. Rhea 19889, 19890; KEGG R00289; MetaNetX MNXR152166.
- Uridine triphosphate + H+, proton + Glucose 1-phosphate + 0.0365105 prot_G00932 -> Diphosphate, Pyrophosphate + UDP-Glucose in the chloroplast. UDPG pyrophosphorylase (EC 2.7.7.9), encoded by ATYo_0_3G51020. Rhea 19889, 19890; KEGG R00289; MetaNetX MNXR152166.
- UDP-Glucose + D-Fructose 6-phosphate + 0.447846 prot_standard -> Uridine diphosphate + H+, proton + Sucrose 6'-phosphate in the chloroplast. UDP-glucose:D-fructose-6-phosphate 2-alpha-D-glucosyltransferase (EC 2.4.1.14), no gene assigned. Rhea 22172, 22173; KEGG R00766; MetaNetX MNXR152236. Evidence and GPR from Uniprot or BRENDA
- Uridine diphosphate + H+, proton + Sucrose + 0.647426 prot_Q00917 -> UDP-Glucose + D-Fructose in the chloroplast. UDP-glucose:D-fructose 2-alpha-D-glucosyltransferase (reversible) (EC 2.4.1.13), encoded by At5g49190. Rhea 55092, 55093; KEGG R00806; MetaNetX MNXR198219. Evidence and GPR from Uniprot or BRENDA
- UDP-Glucose + D-Fructose + 0.647426 prot_Q00917 -> Uridine diphosphate + H+, proton + Sucrose in the chloroplast. UDP-glucose:D-fructose 2-alpha-D-glucosyltransferase (EC 2.4.1.13), encoded by At5g49190. Rhea 55092, 55093; KEGG R00806; MetaNetX MNXR198219. Evidence and GPR from Uniprot or BRENDA
- Adenosine 5-triphosphate + H+, proton + Glucose 1-phosphate + 0.208674 prot_G00322 + 0.225373 prot_G01258 -> Diphosphate, Pyrophosphate + ADP-Glucose in the chloroplast. G1P adenylyltransferase (EC 2.7.7.27), encoded by ATYo_0_1G14560 and ATYo_0_5G26790. Rhea 12120, 12121; KEGG R00948; MetaNetX MNXR145051.
- H2O, water + ADP-Glucose + 1.50063 prot_Q9SZ63 -> Adenosine 5-monophosphate + 2 H+, proton + Glucose 1-phosphate in the chloroplast. ADP-glucose glucose-1-phosphohydrolase (EC 3.6.1.21), encoded by At4g11980. KEGG R00951; MetaNetX MNXR152882. Imported from aragem model, gpr from Uniprot
- Adenosine 5-triphosphate + H+, proton + Glucose 1-phosphate + 0.227572 prot_G00454 + 0.220574 prot_G01414 -> Diphosphate, Pyrophosphate + ADP-Glucose in the chloroplast. G1P adenylyltransferase (EC 2.7.7.27), encoded by ATYo_0_2G21240 and ATYo_0_5G47340. Rhea 12120, 12121; KEGG R00948; MetaNetX MNXR145051.
- H2O, water + ADP-Glucose + 0.0611186 prot_G00876 -> Adenosine 5-diphosphate + H+, proton + Starch, X+1 glucose units in the chloroplast. starch synthase (EC 2.4.1.21), encoded by ATYo_0_3G10200. KEGG R06049.
- Adenosine 5-triphosphate + H+, proton + Glucose 1-phosphate + 0.225373 prot_G01258 + 0.220574 prot_G01414 -> Diphosphate, Pyrophosphate + ADP-Glucose in the chloroplast. G1P adenylyltransferase (EC 2.7.7.27), encoded by ATYo_0_5G26790 and ATYo_0_5G47340. Rhea 12120, 12121; KEGG R00948; MetaNetX MNXR145051.
- H2O, water + ADP-Glucose + 0.0503061 prot_G01334 -> Adenosine 5-diphosphate + H+, proton + Starch, X+1 glucose units in the chloroplast. starch synthase (EC 2.4.1.21), encoded by ATYo_0_5G31020. KEGG R06049.
- Adenosine 5-triphosphate + H+, proton + Glucose 1-phosphate + 0.208674 prot_G00322 + 0.268301 prot_P55230 -> Diphosphate, Pyrophosphate + ADP-Glucose in the chloroplast. G1P adenylyltransferase (EC 2.7.7.27), encoded by ATYo_0_1G14560 and At1g27680. Rhea 12120, 12121; KEGG R00948; MetaNetX MNXR145051.
- ADP-Glucose + 0.0611186 prot_G00876 + Starch, X+1 glucose units -> Adenosine 5-diphosphate + H+, proton + Starch, X+2 glucose units in the chloroplast. starch synthase (EC 2.4.1.21), encoded by ATYo_0_3G10200. KEGG R06049.
- Adenosine 5-triphosphate + H+, proton + Glucose 1-phosphate + 0.220574 prot_G01414 + 0.268301 prot_P55230 -> Diphosphate, Pyrophosphate + ADP-Glucose in the chloroplast. G1P adenylyltransferase (EC 2.7.7.27), encoded by ATYo_0_5G47340 and At1g27680. Rhea 12120, 12121; KEGG R00948; MetaNetX MNXR145051.
- ADP-Glucose + 0.0503061 prot_G01334 + Starch, X+1 glucose units -> Adenosine 5-diphosphate + H+, proton + Starch, X+2 glucose units in the chloroplast. starch synthase (EC 2.4.1.21), encoded by ATYo_0_5G31020. KEGG R06049.
- Adenosine 5-triphosphate + H+, proton + D-Fructose + 0.00129479 prot_Q9C524 -> Adenosine 5-diphosphate + D-Fructose 6-phosphate in the chloroplast. ATP:D-fructose 6-phosphotransferase (EC 2.7.1.1, 2.7.1.4), encoded by At1g66430. Rhea 16125, 16126; KEGG R00760; MetaNetX MNXR106668.
- D-Fructose 6-phosphate + 0.0239154 prot_G01120 -> D-Glucose 6-phosphate in the chloroplast. D-glucose-6-phosphate aldose-ketose-isomerase (reversible) (EC 5.3.1.9), encoded by ATYo_0_4G31890. KEGG R00771; MetaNetX MNXR197738.
- D-Glucose 6-phosphate + 0.00562206 prot_G01120 -> D-Fructose 6-phosphate in the chloroplast. D-glucose-6-phosphate aldose-ketose-isomerase (EC 5.3.1.9), encoded by ATYo_0_4G31890. KEGG R00771; MetaNetX MNXR197738.
- D-Glucose 6-phosphate + 0.0395638 prot_G01283 -> 2 H+, proton + Glucose 1-phosphate in the chloroplast. alpha-D-glucose 1,6-phosphomutase (reversible) (EC 5.4.2.2), encoded by ATYo_0_5G50690. KEGG R08639; MetaNetX MNXR145962.
- 2 H+, proton + Glucose 1-phosphate + 0.11664 prot_G01283 -> D-Glucose 6-phosphate in the chloroplast. alpha-D-glucose 1,6-phosphomutase (EC 5.4.2.2), encoded by ATYo_0_5G50690. KEGG R08639; MetaNetX MNXR145962.
- Glucose 1-phosphate + 0.11664 prot_G01283 -> beta-D-glucose 6-phosphate in the chloroplast. Phosphoglucomutase (reversible) (EC 5.4.2.2), encoded by ATYo_0_5G50690. KEGG R08639; MetaNetX MNXR145962.
- beta-D-glucose 6-phosphate + 0.0395638 prot_G01283 -> Glucose 1-phosphate in the chloroplast. Phosphoglucomutase (EC 5.4.2.2), encoded by ATYo_0_5G50690. KEGG R08639; MetaNetX MNXR145962.
- Glucose 1-phosphate + 0.177687 prot_G00352 + Starch, X+2 glucose units -> Orthophosphate + Starch, X+3 glucose units in the chloroplast. 1,4-alpha-D-Glucan:orthophosphate alpha-D-glucosyltransferase (reversible) (EC 3.2.1.1, 2.4.1.1), encoded by ATYo_0_1G62490.
- 0.0258515 prot_G01277 + 2 Starch, X+3 glucose units -> Glucose + Starch, X+5 glucose units in the chloroplast. disproportionating enzyme (EC 2.4.1.25), encoded by ATYo_0_5G63420. KEGG R06069.
- H2O, water + 0.0181851 prot_G00352 + 0.0115781 prot_G00888 + Starch, X+5 glucose units -> Maltose + Starch, X+3 glucose units in the chloroplast. amylase (EC 3.2.1.1, 3.2.1.2), encoded by ATYo_0_1G62490 and ATYo_0_3G33050. KEGG R06159.
- Maltose + 11.5338 prot_G01277 + Starch, X+1 glucose units -> Glucose + Starch, X+2 glucose units in the chloroplast. disproportionating enzyme (EC 2.4.1.25), encoded by ATYo_0_5G63420. KEGG R06069.
- Maltose + 11.5338 prot_G01277 + Starch, X+2 glucose units -> Glucose + Starch, X+3 glucose units in the chloroplast. disproportionating enzyme (EC 2.4.1.25), encoded by ATYo_0_5G63420. KEGG R06069.
- Orthophosphate + 0.272883 prot_G00352 + Starch, X+3 glucose units -> Glucose 1-phosphate + Starch, X+2 glucose units in the chloroplast. 1,4-alpha-D-Glucan:orthophosphate alpha-D-glucosyltransferase (EC 3.2.1.1, 2.4.1.1), encoded by ATYo_0_1G62490.
- Orthophosphate + 0.272883 prot_G00352 + 0.309883 prot_Q9SD76 + Starch, X+2 glucose units -> Glucose 1-phosphate + Starch, X+1 glucose units in the chloroplast. (starch) phosphorylase (EC 3.2.1.1, 2.4.1.1), encoded by ATYo_0_1G62490 and At3g46970.
- ADP-Glucose + 0.0611186 prot_G00876 + Starch, X+2 glucose units -> Adenosine 5-diphosphate + H+, proton + Starch, X+3 glucose units in the chloroplast. starch synthase (EC 2.4.1.21), encoded by ATYo_0_3G10200. KEGG R06049.
- H2O, water + 0.0181851 prot_G00352 + 0.0115781 prot_G00888 + Starch, X+3 glucose units -> Maltose + Starch, X+1 glucose units in the chloroplast. amylase (EC 3.2.1.1, 3.2.1.2), encoded by ATYo_0_1G62490 and ATYo_0_3G33050. KEGG R06159.
- H2O, water + 0.0181851 prot_G00352 + 0.0111966 prot_G01135 + Starch, X+3 glucose units -> Maltose + Starch, X+1 glucose units in the chloroplast. amylase (EC 3.2.1.1, 3.2.1.2), encoded by ATYo_0_1G62490 and ATYo_0_4G10540. KEGG R06159.
- H2O, water + 0.0181851 prot_G00352 + 0.0144462 prot_Q8L762 + Starch, X+3 glucose units -> Maltose + Starch, X+1 glucose units in the chloroplast. amylase (EC 3.2.1.1, 3.2.1.2), encoded by ATYo_0_1G62490 and At2g32290. KEGG R06159.
- H2O, water + 0.0181851 prot_G00352 + 0.0121664 prot_P25853 + Starch, X+3 glucose units -> Maltose + Starch, X+1 glucose units in the chloroplast. amylase (EC 3.2.1.1, 3.2.1.2), encoded by ATYo_0_1G62490 and At4g15210. KEGG R06159.
- H2O, water + 0.0181851 prot_G00352 + 0.0133145 prot_O23553 + Starch, X+3 glucose units -> Maltose + Starch, X+1 glucose units in the chloroplast. amylase (EC 3.2.1.1, 3.2.1.2), encoded by ATYo_0_1G62490 and At4g17090. KEGG R06159.
- H2O, water + 0.0181851 prot_G00352 + 0.0126478 prot_Q8VYW2 + Starch, X+3 glucose units -> Maltose + Starch, X+1 glucose units in the chloroplast. amylase (EC 3.2.1.1, 3.2.1.2), encoded by ATYo_0_1G62490 and At5g18670. KEGG R06159.
- ADP-Glucose + 0.0503061 prot_G01334 + Starch, X+2 glucose units -> Adenosine 5-diphosphate + H+, proton + Starch, X+3 glucose units in the chloroplast. starch synthase (EC 2.4.1.21), encoded by ATYo_0_5G31020. KEGG R06049.
- H2O, water + 0.0181851 prot_G00352 + 0.0111966 prot_G01135 + Starch, X+5 glucose units -> Maltose + Starch, X+3 glucose units in the chloroplast. amylase (EC 3.2.1.1, 3.2.1.2), encoded by ATYo_0_1G62490 and ATYo_0_4G10540. KEGG R06159.
- H2O, water + 0.0181851 prot_G00352 + 0.0144462 prot_Q8L762 + Starch, X+5 glucose units -> Maltose + Starch, X+3 glucose units in the chloroplast. amylase (EC 3.2.1.1, 3.2.1.2), encoded by ATYo_0_1G62490 and At2g32290. KEGG R06159.
- H2O, water + 0.0181851 prot_G00352 + 0.0121664 prot_P25853 + Starch, X+5 glucose units -> Maltose + Starch, X+3 glucose units in the chloroplast. amylase (EC 3.2.1.1, 3.2.1.2), encoded by ATYo_0_1G62490 and At4g15210. KEGG R06159.
- H2O, water + 0.0181851 prot_G00352 + 0.0133145 prot_O23553 + Starch, X+5 glucose units -> Maltose + Starch, X+3 glucose units in the chloroplast. amylase (EC 3.2.1.1, 3.2.1.2), encoded by ATYo_0_1G62490 and At4g17090. KEGG R06159.
- H2O, water + 0.0181851 prot_G00352 + 0.0126478 prot_Q8VYW2 + Starch, X+5 glucose units -> Maltose + Starch, X+3 glucose units in the chloroplast. amylase (EC 3.2.1.1, 3.2.1.2), encoded by ATYo_0_1G62490 and At5g18670. KEGG R06159.
- H2O, water + Sucrose + 0.447846 prot_standard -> Glucose + D-Fructose in the chloroplast. sucrose glucohydrolase (EC 3.2.1.10, 3.2.1.20, 3.2.1.26, 3.2.1.48), no gene assigned. KEGG R00801; MetaNetX MNXR146419. Evidence and GPR from Uniprot or BRENDA
- H2O, water + Sucrose 6'-phosphate + 0.447846 prot_standard -> Orthophosphate + 2 H+, proton + Sucrose in the chloroplast. sucrose-6F-phosphate phosphohydrolase (EC 3.1.3.24), no gene assigned. Rhea 19289, 19290; KEGG R00805; MetaNetX MNXR146446. Evidence and GPR from Uniprot or BRENDA

Genes: ATYo_0_1G14560, ATYo_0_2G21240, ATYo_0_5G26790, ATYo_0_5G47340, At1g27680, ATYo_0_5G63420, ATYo_0_5G50690, At1g66430, ATYo_0_4G31890, At5g49190, At4g11980, ATYo_0_1G62490, At3g46970, ATYo_0_3G10200, ATYo_0_5G31020, ATYo_0_3G51020, ATYo_0_3G33050, ATYo_0_4G10540, At2g32290, At4g15210, At4g17090, At5g18670

Subsystem: Starch and sucrose metabolism